YL58 (AGStecher/OMM12-Resource): TYR-DEG-4HPAC
Organism: Blautia producta
19 reactions and 1 gene.

1. Tryptamine:oxygen oxidoreductase(deaminating)(flavin-containing) (rxn01564_c0), EC 1.4.3.4, 1.4.3.9
   H2O + O2 + Tryptamine => H2O2 + NH3 + Indoleacetaldehyde  (cytosol)
   Genes: QQQ92255_1
   KEGG R02173; MetaNetX MNXR104952

2. Tyramine:oxygen oxidoreductase(deaminating)(flavin-containing) (rxn01715_c0), EC 1.4.3.4, 1.4.3.9
   H2O + O2 + Tyramine => H2O2 + NH3 + 4-Hydroxyphenylacetaldehyde  (cytosol)
   Genes: QQQ92255_1
   KEGG R02382; MetaNetX MNXR104996

3. 4-Hydroxyphenylacetaldehyde:NAD+ oxidoreductase (rxn01943_c0), EC 1.2.1.5
   H2O + NAD + 4-Hydroxyphenylacetaldehyde <=> 2 H+ + NADH + 4-Hydroxyphenylacetate  (cytosol)
   MetaNetX MNXR95004

4. Aminoacetone:oxygen oxidoreductase(deaminating)(flavin-containing) (rxn01833_c0), EC 1.4.3.4, 1.4.3.9
   H2O + O2 + Aminoacetone => H2O2 + NH3 + 2-Oxopropanal  (cytosol)
   Genes: QQQ92255_1
   KEGG R02529; MetaNetX MNXR95149

5. 4-[(1R)-2-Amino-1-hydroxyethyl]-1,2-benzenediol:oxygen oxidoreductase(deaminating)(flavin-containing) (rxn01836_c0), EC 1.4.3.4, 1.4.3.9
   H2O + O2 + Arterenol => H2O2 + NH3 + 3,4-Dihydroxymandelaldehyde  (cytosol)
   Genes: QQQ92255_1
   KEGG R02532; MetaNetX MNXR94988

6. Phenethylamine:oxygen oxidoreductase (deaminating) (rxn01903_c0), EC 1.4.3.4, 1.4.3.9
   H2O + O2 + Phenethylamine => H2O2 + NH3 + alpha-Tolualdehyde  (cytosol)
   Genes: QQQ92255_1
   KEGG R02613; MetaNetX MNXR102461

7. 5-Hydroxytryptamine:oxygen oxidoreductase(deaminating)(flavin-containing) (rxn02081_c0), EC 1.4.3.4, 1.4.3.9
   H2O + O2 + Serotonin => H2O2 + NH3 + 5-Hydroxyindoleacetaldehyde  (cytosol)
   Genes: QQQ92255_1
   KEGG R02908; MetaNetX MNXR95082

8. 4-[(1R)-1-Hydroxy-2-(methylamino)ethyl]-1,2-benzenediol:oxygen oxidoreductase(deaminating)(flavin-containing) (rxn02087_c0), EC 1.4.3.4, 1.4.3.9
   H2O + O2 + L-Adrenaline => H2O2 + Methanamine + 3,4-Dihydroxymandelaldehyde  (cytosol)
   Genes: QQQ92255_1
   KEGG R02919; MetaNetX MNXR107825

9. N-Acetylputrescine:oxygen oxidoreductase(deaminating)(flavin-containing) (rxn02826_c0), EC 1.4.3.4, 1.4.3.9
   H2O + O2 + N-Acetylputrescine => H2O2 + NH3 + N4-Acetylaminobutanal  (cytosol)
   Genes: QQQ92255_1
   KEGG R04025; MetaNetX MNXR95900

10. 4-(2-Aminoethyl)-1,2-benzenediol:oxygen oxidoreductase(deaminating)(flavin-containing) (rxn02993_c0), EC 1.4.3.4, 1.4.3.9
   H2O + O2 + Dopamine => H2O2 + NH3 + Protocatechuatealdehyde  (cytosol)
   Genes: QQQ92255_1
   KEGG R04300; MetaNetX MNXR94989

11. N-Methylhistamine:oxygen oxidoreductase (deaminating) (copper-containing) (rxn03195_c0), EC 1.4.3.4, 1.4.3.9
   H2O + O2 + 3-Methylhistamine => H2O2 + NH3 + Methylimidazoleacetaldehyde  (cytosol)
   Genes: QQQ92255_1
   KEGG R04674; MetaNetX MNXR109037

12. 3-Methoxytyramine:oxygen oxidoreductase (deaminating) (copper-containing) (rxn03342_c0), EC 1.4.3.4, 1.4.3.9
   H2O + O2 + 3-Methoxytyramine => H2O2 + NH3 + 3-Methoxy-4-hydroxyphenylacetaldehyde  (cytosol)
   Genes: QQQ92255_1
   KEGG R04890; MetaNetX MNXR94931

13. L-Normetanephrine:oxygen oxidoreductase (deaminating) (copper-containing) (rxn03345_c0), EC 1.4.3.4, 1.4.3.9
   H2O + O2 + L-Normetanephrine => H2O2 + NH3 + 3-Methoxy-4-hydroxyphenylglycolaldehyde  (cytosol)
   Genes: QQQ92255_1
   KEGG R04893; MetaNetX MNXR109198

14. L-Metanephrine:oxygen oxidoreductase (deaminating) (flavin-containing) (rxn03346_c0), EC 1.4.3.4, 1.4.3.9
   H2O + O2 + L-Metanephrine => H2O2 + Methanamine + 3-Methoxy-4-hydroxyphenylglycolaldehyde  (cytosol)
   Genes: QQQ92255_1
   KEGG R04894; MetaNetX MNXR109199

15. 3-Hydroxykynurenamine:oxygen oxidoreductase(deaminating)(flavin-containing) (rxn03358_c0), EC 1.4.3.4, 1.4.3.9
   O2 + 3-Hydroxykynurenamine => H2O2 + NH3 + Quinoline-4,8-diol  (cytosol)
   Genes: QQQ92255_1
   KEGG R04907; MetaNetX MNXR94907

16. 5-Hydroxykynurenamine:oxygen oxidoreductase(deaminating)(flavin-containing) (rxn03359_c0), EC 1.4.3.4, 1.4.3.9
   O2 + 5-Hydroxykynurenamine => H2O2 + NH3 + Quinoline-4,6-diol  (cytosol)
   Genes: QQQ92255_1

17. didemethylcitalopram:oxygen oxidoreductase(deaminating)(flavin-containing) (rxn11875_c0), EC 1.4.3.4, 1.4.3.9
   H2O + O2 + Didemethylcitalopram => H2O2 + NH3 + Citalopram aldehyde  (cytosol)
   Genes: QQQ92255_1
   KEGG R08348; MetaNetX MNXR97217

18. Citalopram:oxygen oxidoreductase(deaminating)(flavin-containing) (rxn12038_c0), EC 1.4.3.4, 1.4.3.9
   H2O + O2 + Citalopram => H2O2 + (CH3)2NH + Citalopram aldehyde  (cytosol)
   Genes: QQQ92255_1
   KEGG R08346; MetaNetX MNXR111897

19. Demethylcitalopram:oxygen oxidoreductase(deaminating)(flavin-containing) (rxn12039_c0), EC 1.4.3.4, 1.4.3.9
   H2O + O2 + Demethylcitalopram => H2O2 + Methanamine + Citalopram aldehyde  (cytosol)
   Genes: QQQ92255_1
   KEGG R08347; MetaNetX MNXR111898